One subsystem of acIB2_SEED_model (celawson87/reverseEcology), a genome-scale metabolic model of an organism or community that the file does not name: 5 reactions and 12 genes.
The model file names no subsystems; reactions are grouped by the subsystem or pathway that their identifiers have in BiGG, VMH, KEGG or MetaCyc, so a group may be only a fragment of its pathway.

reaction | equation | compartment | EC | gene rule | PMID
1,4-beta-D-Glucan glucohydrolase | H2O + CELB => 2 D-Glucose | cytosol_0 | 3.2.1.21 | acIB2-FNE-F8_CDS_3131 | -
beta-D-Glucoside glucohydrolase | H2O + CELB => 2 beta-D-Glucose | cytosol_0 | 3.2.1.21 | acIB2-FNE-F8_CDS_3131 | -
CTP:D-glucose-1-phosphate cytidylyltransferase | Glucose-1-phosphate + CTP <=> PPi + CDP-glucose | cytosol_0 | 2.7.7.33 | acIB2-FNE-F8_CDS_2502 | -
ATP:alpha-D-glucose-1-phosphate adenyltransferase | ATP + Glucose-1-phosphate <=> ADPglucose + PPi | cytosol_0 | 2.7.7.27 | (acIB2-FNE-F8_CDS_2841 or acIB2-FNE-F8_CDS_2563 or acIB2-FNE-F8_CDS_2892 or acIB2-FNE-F8_CDS_2013) and unknown gene | -
alpha-D-Glucoside glucohydrolase | Maltose + H2O => 2 D-Glucose | cytosol_0 | 3.2.1.20 | (acIB2-FNE-F8_CDS_3037 or acIB2-FNE-F8_CDS_2698 or acIB2-FNE-F8_CDS_2095) or (acIB2-FNE-F8_CDS_3936 or acIB2-FNE-F8_CDS_3264 or acIB2-FNE-F8_CDS_2760) | -

Subsystem: Starch and sucrose metabolism